Selenocompound metabolism - Clostridium sp. MD294
KEGG pathway clod00450
Organism: Clostridium sp. MD294 (Prokaryotes > Bacteria > Clostridia > Clostridium)
Derived from the reference map by orthology, which does not show that the pathway is active here.
Only part of this genome's gene assignments is listed here.
Class: Metabolism > Metabolism of other amino acids

Reactions
  Selenohomocysteine => L-Selenomethionine. Selenohomocysteine + 5-Methyltetrahydropteroyltri-L-glutamate <=> L-Selenomethionine + Tetrahydropteroyltri-L-glutamate (R09365, EC 2.1.1.13). Catalysed by 5-methyltetrahydrofolate--homocysteine methyltransferase: metH (C820_000672).
  L-Selenomethionine => Selenomethionyl-tRNA(Met). ATP + L-Selenomethionine + tRNA(Met) <=> AMP + Diphosphate + Selenomethionyl-tRNA(Met) (R04773, EC 6.1.1.10). Catalysed by methionyl-tRNA synthetase: metG (C820_000475).
  Selenite => Hydrogen selenide. Hydrogen selenide + 3 NADP+ + 3 H2O <=> Selenite + 3 NADPH + 5 H+ (R03596, EC 1.8.1.9). Catalysed by thioredoxin reductase (NADPH): trxB (C820_002224).
  Methylselenic acid => Methaneselenol. 2 NADPH + 2 H+ + Methylselenic acid <=> 2 NADP+ + 2 H2O + Methaneselenol (R09372, EC 1.8.1.9). Catalysed by thioredoxin reductase (NADPH): trxB.
